One subsystem of 85963.7 (emmamglass/PATHGENN), a genome-scale metabolic model of Helicobacter pylori J99: 59 reactions and 40 genes.
The model file names no subsystems; reactions are grouped by the subsystem or pathway that their identifiers have in BiGG, VMH, KEGG or MetaCyc, so a group may be only a fragment of its pathway.
Identifiers like hpj:jhp_1039 are KEGG genes, often of other species, which seem to stand in for this genome's matching genes.

1. 6-N-(1,2-Dicarboxyethyl)Amp Amp-Lyase, EC 4.3.2.2
   SAICAR <=> AICAR + Fumarate  (cytosol)
   Genes: hpj:jhp_1039

2. 6-N-(1,2-dicarboxyethyl)AMP AMP-lyase, EC 4.3.2.2
   Adenylosuccinate <=> AMP + Fumarate  (cytosol)
   Genes: hpj:jhp_1039

3. APS:ATP adenylyltransferase, EC 2.7.7.53
   APS + ATP => Sulfate + AppppA + H+  (cytosol)
   Genes: heq:HPF32_0707 or trl:A3L10_05800

4. ADP:ATP adenylyltransferase, EC 2.7.7.53
   ATP + ADP => Phosphate + H+ + AppppA  (cytosol)
   Genes: heq:HPF32_0707 or trl:A3L10_05800

5. 2',3'-Cyclic GMP 3'-nucleotidohydrolase, EC 3.1.4.16
   2',3'-Cyclic GMP + H2O <=> Gp + H+  (cytosol)
   Genes: hpj:jhp_0096

6. 3'-nucleotidase (GMP), EC 3.1.3.6
   H2O + Gp => Guanosine + Phosphate  (cytosol)
   Genes: hpj:jhp_0096

7. 5'-AMP nucleotidase, EC 3.1.3.5
   H2O + GMP <=> Phosphate + Guanosine  (cytosol)
   Genes: hpj:jhp_0865 or tnr:Thena_1171

8. 2',3'-Cyclic AMP 3'-nucleotidohydrolase, EC 3.1.4.16
   2',3'-Cyclic AMP + H2O <=> 3'-AMP + H+  (cytosol)
   Genes: hpj:jhp_0096

9. 3'-Adenosine monophosphate phosphohydrolase, EC 3.1.3.6
   H2O + 3'-AMP => Adenosine + Phosphate  (cytosol)
   Genes: hpj:jhp_0096

10. Purine Nucleoside Phosphorylase, EC 2.4.2.1
   Phosphate + Adenosine <=> Adenine + Ribose 1-phosphate  (cytosol)
   Genes: mfq:MYF_00405 or hpj:jhp_1104

11. ADENPRIBOSYLTRAN-RXN, EC 2.4.2.7, 2.4.2.8
   Adenine + PRPP => PPi + AMP + H+  (cytosol)
   Genes: hpj:jhp_0519 or syf:Synpcc7942_2454

12. Deoxyadenosine:orthophosphate ribosyltransferase, EC 2.4.2.1
   Adenine + deoxyribose-1-phosphate => Deoxyadenosine + Phosphate  (cytosol)
   Genes: mfq:MYF_00405 or hpj:jhp_1104

13. Inosine:Phosphate Alpha-D-Ribosyltransferase, EC 2.4.2.1, 2.4.2.15
   HYXN + Ribose 1-phosphate => Inosine + Phosphate  (cytosol)
   Genes: mfq:MYF_00405 or hpj:jhp_1104

14. 5'-AMP nucleotidase, EC 3.1.3.5, 3.1.3.99
   H2O + IMP <=> Phosphate + Inosine  (cytosol)
   Genes: hpj:jhp_0865 or tnr:Thena_1171

15. Xanthosine:Orthophosphate Ribosyltransferase, EC 2.4.2.-, 2.4.2.1
   XAN + Ribose 1-phosphate => Xanthosine + Phosphate  (cytosol)
   Genes: mfq:MYF_00405 or hpj:jhp_1104

16. Purine Nucleoside Phosphorylase, EC 2.4.2.1, 2.4.2.15
   Guanine + Ribose 1-phosphate => Phosphate + Guanosine  (cytosol)
   Genes: mfq:MYF_00405 or hpj:jhp_1104

17. Diphosphate 5-Phospho-Alpha-D-Ribosyltransferase, EC 2.4.2.22, 2.4.2.7, 2.4.2.8
   PRPP + Guanine => PPi + H+ + GMP  (cytosol)
   Genes: hpj:jhp_0519 or syf:Synpcc7942_2454 or hpj:jhp_0672

18. Guanylate Kinase, EC 2.7.4.8
   ATP + H+ + GMP <=> ADP + GDP  (cytosol)
   Genes: hpj:jhp_0304

19. Inosine-5'-Phosphate:Nadp+ Oxidoreductase (Aminating), EC 1.6.6.8, 1.7.1.7
   NADPH + 2 H+ + GMP => NADP + NH3 + IMP  (cytosol)
   Genes: hpj:jhp_0790

20. ADENYLOSUCCINATE-SYNTHASE-RXN, EC 6.3.4.4
   L-Aspartate + IMP + GTP => GDP + Phosphate + 2 H+ + Adenylosuccinate  (cytosol)
   Genes: hpj:jhp_0239

21. IMP dehydrogenase, EC 1.1.1.205
   H2O + NAD + IMP <=> NADH + H+ + XMP  (cytosol)
   Genes: hpj:jhp_0768

22. Gmp Synthetase, EC 6.3.4.1, 6.3.5.2
   XMP + ATP + NH3 => GMP + PPi + AMP + 3 H+  (cytosol)
   Genes: hpj:jhp_0972

23. GMP synthase, EC 6.3.5.2
   H2O + ATP + L-Glutamine + XMP => PPi + AMP + L-Glutamate + 3 H+ + GMP  (cytosol)
   Genes: hpj:jhp_0972

24. Xanthosine 5'-Phosphate Phosphohydrolase, EC 3.1.3.5
   H2O + XMP => Phosphate + Xanthosine  (cytosol)
   Genes: hpj:jhp_0865 or tnr:Thena_1171

25. 1-(5'-Phosphoribosyl)-5-Amino-4-Imidazolecarboxamide:Pyrophosphate Phosphoribosyltransferase, EC 2.4.2.7
   5-Amino-4-imidazolecarboxyamide + PRPP => AICAR + PPi + H+  (cytosol)
   Genes: hpj:jhp_0519 or syf:Synpcc7942_2454

26. 3.6.4.9-RXN, EC 3.6.1.15, 3.6.1.3, 3.6.1.5
   H2O + ATP => ADP + Phosphate + H+  (cytosol)
   Genes: hpj:jhp_1396 or hpj:jhp_0353 or ask:EI285_07665 or mmet:MCMEM_1767

27. Adenylate Cyclase, Nucleus, EC 4.6.1.1
   ATP => PPi + H+ + cAMP  (cytosol)
   Genes: lep:Lepto7376_4199 or oni:Osc7112_4342

28. Adenosine 3',5'-Phosphate 5'-Nucleotidohydrolase, Nucleus, EC 3.1.4.17, 3.1.4.53
   cAMP + H2O => AMP + H+  (cytosol)
   Genes: nga:Ngar_c25140

29. Guanylate Cyclase, Nucleus, EC 4.6.1.1, 4.6.1.2
   GTP => cGMP + PPi + H+  (cytosol)
   Genes: lep:Lepto7376_4199 or oni:Osc7112_4342

30. Sulfate Adenylyltransferase, EC 2.7.7.4
   PPi + APS => ATP + Sulfate  (cytosol)
   Genes: ccoi:YSU_00810 or ahu:A6A40_03165 or ksc:CD178_02331 or bra:BRADO1063 or fla:SY85_11130 or aol:S58_11700

31. Adenylylsulfate Kinase, EC 2.7.1.25
   ATP + APS <=> 3-phosphoadenylylsulfate + ADP + H+  (cytosol)
   Genes: ahu:A6A40_03165 or ksc:CD178_02331 or bra:BRADO1063 or aol:S58_11700

32. 2'-Deoxyguanosine 5'-diphosphate:oxidized-thioredoxin, EC 1.17.4.1
   GDP + trdrd <=> dGDP + H2O + trdox  (cytosol)
   Genes: hpj:jhp_1016 or hpj:jhp_0621

33. Dgmp Phosphotransferase, EC 2.7.4.12, 2.7.4.8
   dGMP + ATP + H+ <=> ADP + dGDP  (cytosol)
   Genes: hpj:jhp_0304

34. Dgdp Phosphotransferase, EC 2.7.4.6
   ATP + dGDP <=> ADP + dGTP  (cytosol)
   Genes: hpj:jhp_0184

35. 2'-Deoxyguanosine 5'-triphosphate diphosphohydrolase, EC 3.6.1.-, 3.6.1.19
   dGTP + H2O => PPi + 2 H+ + dGMP  (cytosol)
   Genes: hhm:BN341_17700

36. 2'-Deoxyguanosine 5'-monophosphate phosphohydrolase, EC 3.1.3.5
   H2O + dGMP => Phosphate + Deoxyguanosine  (cytosol)
   Genes: hpj:jhp_0865 or hsd:SD1D_2073 or tnr:Thena_1171

37. 2'-Deoxyadenosine 5'-diphosphate:oxidized-thioredoxin, EC 1.17.4.1
   ADP + trdrd <=> dADP + H2O + trdox  (cytosol)
   Genes: hpj:jhp_1016 or hpj:jhp_0621

38. Atp:Damp Phosphotransferase, EC 2.7.4.11, 2.7.4.3
   ATP + H+ + dAMP <=> ADP + dADP  (cytosol)
   Genes: hpj:jhp_0561

39. Dadp Phosphotransferase, EC 2.7.4.6
   ATP + dADP <=> dATP + ADP  (cytosol)
   Genes: hpj:jhp_0184

40. Allantoinase, EC 3.5.2.5
   (S)-(+)-allantoin + H2O => Allantoate + H+  (cytosol)
   Genes: llo:LLO_1318

41. Deoxyguanosine:orthophosphate ribosyltransferase, EC 2.4.2.1, 2.4.2.4
   Guanine + deoxyribose-1-phosphate => Deoxyguanosine + Phosphate  (cytosol)
   Genes: mfq:MYF_00405 or hpj:jhp_1104

42. Deoxyinosine:orthophosphate ribosyltransferase, EC 2.4.2.1, 2.4.2.4
   HYXN + deoxyribose-1-phosphate => Deoxyinosine + Phosphate  (cytosol)
   Genes: mfq:MYF_00405 or hpj:jhp_1104

43. Adp-Ribose Pyrophosphatase, EC 3.6.1.-, 3.6.1.13, 3.6.1.21
   ADPribose + H2O => AMP + 2 H+ + ribose-5-phosphate  (cytosol)
   Genes: noj:EJ995_08015

44. XTP pyrophosphohydrolase, EC 3.6.1.-, 3.6.1.19, 3.6.1.66
   XTP + H2O => PPi + 2 H+ + XMP  (cytosol)
   Genes: hhm:BN341_17700

45. GTP diphosphohydrolase (diphosphate-forming), EC 3.6.1.19, 3.6.1.8
   H2O + GTP => PPi + 2 H+ + GMP  (cytosol)
   Genes: hhm:BN341_17700

46. 5'-Nucleotidase, EC 3.1.3.5
   H2O + AMP => Phosphate + Adenosine  (cytosol)
   Genes: hpj:jhp_0865 or tnr:Thena_1171

47. 2'-Deoxyadenosine 5'-monophosphate phosphohydrolase, EC 3.1.3.5
   dAMP + H2O => Phosphate + Deoxyadenosine  (cytosol)
   Genes: hpj:jhp_0865 or hsd:SD1D_2073 or tnr:Thena_1171

48. Adenylokinase, EC 2.7.4.3
   ATP + AMP + H+ <=> 2 ADP  (cytosol)
   Genes: hpj:jhp_0561

49. ATP:IDP phosphotransferase, EC 2.7.4.6
   IDP + ATP <=> ADP + ITP  (cytosol)
   Genes: hpj:jhp_0184

50. Inosine 5'-triphosphate pyrophosphohydrolase, EC 3.6.1.-, 3.6.1.19, 3.6.1.8
   ITP + H2O => PPi + 2 H+ + IMP  (cytosol)
   Genes: hhm:BN341_17700

51. ATP:ADP phosphatransferase
   =>
   Genes: hpj:jhp_0184 Closed in the default model.

52. Gdp Phosphotransferase, EC 2.7.4.6
   ATP + GDP <=> ADP + GTP  (cytosol)
   Genes: hpj:jhp_0184

53. Atp:Didp Phosphotransferase, EC 2.7.4.6
   dIDP + ATP <=> dITP + ADP  (cytosol)
   Genes: hpj:jhp_0184

54. 2'-Deoxyinosine-5'-triphosphate pyrophosphohydrolase, EC 3.6.1.-, 3.6.1.19
   dITP + H2O => dIMP + PPi + 2 H+  (cytosol)
   Genes: hhm:BN341_17700

55. Gtp Diphosphokinase, EC 2.7.6.5
   ATP + GTP <=> AMP + 2 H+ + Guanosine 5'-triphosphate,3'-diphosphate  (cytosol)
   Genes: hpj:jhp_0712

56. Guanosine-5'-Triphosphate,3'-Diphosphate Pyrophosphatase, EC 3.6.1.11, 3.6.1.40
   Guanosine 5'-triphosphate,3'-diphosphate + H2O => Guanosine 3',5'-bis(diphosphate) + Phosphate + H+  (cytosol)
   Genes: hpj:jhp_0263

57. Guanosine-3',5'-bis(diphosphate) 3'-pyrophosphohydrolase, EC 3.1.7.2
   H2O + Guanosine 3',5'-bis(diphosphate) => PPi + GDP  (cytosol)
   Genes: hpj:jhp_0712

58. Xmp:Pyrophosphate Phosphoribosyltransferase, EC 2.4.2.22, 2.4.2.8
   PRPP + XAN => PPi + H+ + XMP  (cytosol)
   Genes: hpj:jhp_0672

59. Phosphoribosylglycinamide Synthetase, EC 6.3.4.13
   5-Phosphoribosylamine + ATP + Glycine => GAR + ADP + Phosphate + H+  (cytosol)
   Genes: hpj:jhp_1140

Genes: hpj:jhp_1039, heq:HPF32_0707, trl:A3L10_05800, hpj:jhp_0263, hpj:jhp_0096, hpj:jhp_0972, hpj:jhp_0519, syf:Synpcc7942_2454, hpj:jhp_0672, hpj:jhp_1396, hpj:jhp_0353, ask:EI285_07665, mmet:MCMEM_1767, nga:Ngar_c25140, lep:Lepto7376_4199, oni:Osc7112_4342, hpj:jhp_0239, ccoi:YSU_00810, ahu:A6A40_03165, ksc:CD178_02331, bra:BRADO1063, fla:SY85_11130, aol:S58_11700, hpj:jhp_1016, hpj:jhp_0621, llo:LLO_1318, hpj:jhp_0304, mfq:MYF_00405, hpj:jhp_1104, noj:EJ995_08015, hpj:jhp_0768, hhm:BN341_17700, hpj:jhp_0790, hpj:jhp_0865, tnr:Thena_1171, hsd:SD1D_2073, hpj:jhp_0561, hpj:jhp_0184, hpj:jhp_0712, hpj:jhp_1140

Subsystem: Purine metabolism